Pathway: Lysosome - Serratia plymuthica S13
KEGG pathway sry04142
Organism: Serratia plymuthica S13 (Prokaryotes > Bacteria > Enterobacteria > Serratia)
Derived from the reference map by orthology, which does not show that the pathway is active here.
Class: Cellular Processes > Transport and catabolism

[Genes]
- M621_11290: glycosyl hydrolase [K01201; EC 3.2.1.45]
- M621_02145: beta-N-acetylhexosaminidase [K12373; EC 3.2.1.52]
- M621_06200: beta-N-acetylhexosaminidase [K12373; EC 3.2.1.52]
